Biosynthesis of type II polyketide products in Shewanella denitrificans (strain OS217 / ATCC BAA-1090 / DSM 15013)
Subsystem of Path2Models BMID000000141426, a genome-scale metabolic model of Shewanella denitrificans (strain OS217 / ATCC BAA-1090 / DSM 15013). It holds 1 reaction and 4 genes.
The model assigns no subsystems; reactions are grouped by the KEGG pathway of their KEGG reaction, so a group may be only a fragment of its pathway. Arrows are two-way because the pipeline did not curate directions.

1. FMNH2:NAD+ oxidoreductase (MNXR55427_i), EC 1.5.1.-, 1.5.1.29, 1.5.1.39, 1.5.1.41, 1.5.1.42
   2 H(+) + NADH(2-) + flavin mononucleotide ⇌ FMNH2 + NAD(+)  (intracellular)
   Genes: Sden_3058 or MetaCyc_GHKQ_1271_MONOMER or MetaCyc_GHKQ_1771_MONOMER or MetaCyc_GHKQ_1972_MONOMER
   KEGG R05705